chlorobenzene degradation in an organism or community that the file does not name
Subsystem of ecoli_k12-draft (kshitijtandon/fisabio-gapseq-workshop), a genome-scale metabolic model of an organism or community that the file does not name. It holds 4 reactions and 1 gene.

- NAD + 3,4,6-Trichloro-cis-1,2-dihydroxycyclohexa-3,5-diene => H+ + NADH + 3,4,6-Trichlorocatechol in the cytosol. cis-1,2-dihydrobenzene-1,2-diol:NAD+ oxidoreductase (EC 1.3.1.19), encoded by NP_417036.1.
- NAD + 3-Chloro-cis-1,2-dihydroxycyclohexa-3,5-diene <=> H+ + NADH + 3-Chlorocatechol in the cytosol. cis-1,2-dihydrobenzene-1,2-diol:NAD+ oxidoreductase (EC 1.3.1.19), encoded by NP_417036.1.
- NAD + (1R,2S)-3,5-dichlorocyclohexa-3,5-diene-1,2-diol => H+ + NADH + 3,5-Dichlorocatechol in the cytosol. RXN-9854 (EC 1.3.1.119), encoded by NP_417036.1.
- NAD + (1R,2S)-3,4-dichlorocyclohexa-3,5-diene-1,2-diol => H+ + NADH + 3,4-dichlorocatechol in the cytosol. RXN-9879 (EC 1.3.1.119), encoded by NP_417036.1.